all-trans-farnesol biosynthesis in an organism or community that the file does not name
Subsystem of C_acetobutylicum (DriesClose/Validation-PaRMMoSaHN), a genome-scale metabolic model of an organism or community that the file does not name. It holds 4 reactions and 1 gene.

reaction | equation | compartment | EC | gene rule | PMID
rxn00830_c0: Isopentenyl-diphosphate delta3-delta2-isomerase | Isopentenyldiphosphate <-> DMAPP | cytosol | 5.3.3.2 | - | -
rxn01213_c0: Dimethylallyl-diphosphate:isopentenyl-diphosphate | Isopentenyldiphosphate + DMAPP <-> PPi + H+ + Geranyldiphosphate | cytosol | 2.5.1.1 | BCPNCO_10685 | -
rxn01466_c0: Geranyl-diphosphate:isopentenyl-diphosphate geranyltrans-transferase | Isopentenyldiphosphate + Geranyldiphosphate -> PPi + H+ + Farnesyldiphosphate | cytosol | 2.5.1.10 | BCPNCO_10685 | -
rxn13773_c0: Isopentenyl phosphate isomerase | Isopentenyl phosphate <-> DMAP | cytosol | 5.3.3.2 | - | -